Homologous recombination - Cupriavidus sp. ISTL7
KEGG pathway cupr03440
Organism: Cupriavidus sp. ISTL7 (Prokaryotes > Bacteria > Betaproteobacteria > Cupriavidus)
Projected from a reference pathway through KEGG orthologs, so not all of it need apply to this organism.
Only part of this genome's gene assignments is listed here.
Class: Genetic Information Processing > Replication and repair

[Genes]
- pnp (IC580_04465): polyribonucleotide nucleotidyltransferase [K00962; EC 2.7.7.8]
- ruvC (IC580_11370): crossover junction endodeoxyribonuclease RuvC [K01159; EC 3.1.21.10]
- polA (IC580_10325): DNA polymerase I [K02335; EC 2.7.7.7]
- dnaE (IC580_03790): DNA polymerase III subunit alpha [K02337; EC 2.7.7.7]
- IC580_23145: 3'-5' exoribonuclease [K02342; EC 2.7.7.7]
- IC580_08990: DNA polymerase III subunit gamma/tau [K02343; EC 2.7.7.7]
- priB (IC580_05660): primosomal replication protein N [K02686]
- ssb (IC580_01735): single-strand DNA-binding protein [K03111]
- IC580_14730: DNA topoisomerase III [K03169; EC 5.6.2.1]
- ruvB (IC580_11385): holliday junction DNA helicase RuvB [K03551; EC 5.6.2.4]
- recA (IC580_11185): recombination protein RecA [K03553]
- recX (IC580_11180): regulatory protein [K03565]
- recO (IC580_09655): DNA repair protein RecO (recombination protein O) [K03584]
- recN (IC580_04840): DNA repair protein RecN (Recombination protein N) [K03631]
- recG (IC580_12025): ATP-dependent DNA helicase RecG [K03655; EC 5.6.2.4]
- recJ (IC580_05000): single-stranded-DNA-specific exonuclease [K07462; EC 3.1.-.-]
